# Cardiolipin Biosynthesis CL(10:0/14:1(11Z)/14:1(9Z)/26:0) (SMP0003492, PW004290)

Organism: Saccharomyces cerevisiae
Category: Metabolite Pathway / Metabolic

## Summary
The biosynthesis of cardiolipin (CL) begins in the endoplasmic reticulum. Glycerone phosphate interacts with an NADPH resulting in the release of NADP and glycerol 3-phosphate. Glycerol 3-phosphate reacts with glycerol-3-phosphate O-acyltransferase resulting in the release of 1-acyl-sn-glycerol 3-phosphate (lysophosphatidic acid or LysoPA). The resulting compound reacts with an acyl-CoA via lysophosphatidate acyltransferase, resulting in the release of a phosphatidic acid (PA or 1,2-diacyl-sn-glycerol 3-phosphate). Phosphatidic acid is transported to the mitochondrial outer membrane. Once in, it gets transported into the mitochondrial inner membrane. The phosphatidic acid reacts with cytidine triphosphate through a phosphatidate cytidyltransferase resulting in the release of a CDP-diacylglycerol (CDP-DG). The resulting compound reacts with a glycerol 3-phosphate through a CDP-diacylglycerol-glycerol-3-phosphate 3-phosphatidyltransferase resulting in the release of cytidine monophosphate and phosphatidylglycerophosphate (PGP). PGP reacts with phosphatidylglycerophosphatase GEP4 resulting in the release of phosphatidylglycerol (PG). PG reacts with a CDP-DG through a cardiolipin synthase resulting in the release of CL and cytidine monophosphate. Cardiolipin remodelling begins with the removal of an acyl chain to form 1-monolysocardiolipin (1-MLCL) via the lipase Cld1p. This is followed by the enzyme Taz1p transferring an acyl chain from a phospholipid (e.g. phosphatidylcholine) to reform cardiolipin.

## Proteins
Glycerol-3-phosphate O-acyltransferase 2 (GPT2, P36148); Glycerol-3-phosphate O-acyltransferase 1 (SCT1, P32784); acyl-CoA:lyso-phospholipid acyltransferase (ALE1, Q08548); Probable 1-acyl-sn-glycerol-3-phosphate acyltransferase (SLC1, P33333); Lipase 4 (TGL4, P36165); Lysophosphatidic acid:oleoyl-CoA acyltransferase 1 (LOA1, Q06508); Lipase 5 (TGL5, Q12043); CDP-diacylglycerol--glycerol-3-phosphate 3-phosphatidyltransferase (PGS1, P25578); Phosphatidate cytidylyltransferase, mitochondrial (TAM41, P53230); Phosphatidylglycerophosphatase GEP4, mitochondrial (GEP4, P38812); Protein UPS1, mitochondrial (UPS1, Q05776); Mitochondrial distribution and morphology protein 34 (MDM34, P53083); Phosphatidate cytidylyltransferase (CDS1, P38221); Mitochondrial distribution and morphology protein 35 (MDM35, O60200); Maintenance of mitochondrial morphology protein 1 (MMM1, P41800); Mitochondrial distribution and morphology protein 10 (MDM10, P18409); Mitochondrial distribution and morphology protein 12 (MDM12, Q92328); Cardiolipin synthase (CMP-forming) (CRD1, Q07560); lipase Cldp1 (CENPK1137D_3078, N1P9W4); transacylase Taz1p (CENPK1137D_1833, N1NWI7)

## Metabolites
(2E)-Hexadecenoyl-CoA; 1-MLCL(0:0/16:0/16:0/16:0); 1-palmitoylglycerol 3-phosphate; 2-MLCL(16:0/16:0/16:0/0:0); CDP-DG(10:0/14:1(11Z)); CDP-DG(14:1(9Z)/26:0); CL(10:0/14:1(11Z)/14:1(9Z)/26:0); Coenzyme A; Cytidine monophosphate; Cytidine triphosphate; Glycerol 3-phosphate; Glycerone phosphate; Hydrogen Ion; NADP; NADPH; PA(10:0/14:1(11Z)); PG(16:0/16:0); PGP(16:0/16:0); Palmityl-CoA; Phosphate; Pyrophosphate; Water

## Reactions
1. Hydrogen Ion + Glycerone phosphate + NADPH => NADP + Glycerol 3-phosphate
2. (2E)-Hexadecenoyl-CoA + Glycerol 3-phosphate => Coenzyme A + 1-palmitoylglycerol 3-phosphate; enzyme: Glycerol-3-phosphate O-acyltransferase (GPT2, SCT1)
3. Palmityl-CoA + 1-palmitoylglycerol 3-phosphate => Coenzyme A + PA(10:0/14:1(11Z)); enzyme: oleoyl-CoA: lysophosphatidate acyltransferase (LOA1, ALE1, TGL4, SLC1, TGL5)
4. Transport: PA(10:0/14:1(11Z)) [Endoplasmic Reticulum] => PA(10:0/14:1(11Z)) [Mitochondrial Outer Membrane]; transporter: ERMES COMPLEX (MMM1, MDM12, MDM10, MDM34)
5. Transport: PA(10:0/14:1(11Z)) [Mitochondrial Outer Membrane] => PA(10:0/14:1(11Z)) [Inner Membrane]; transporter: Ups1/Mdm35p heterodimer (UPS1, MDM35)
6. Cytidine triphosphate + Hydrogen Ion + PA(10:0/14:1(11Z)) => CDP-DG(10:0/14:1(11Z)) + Pyrophosphate; enzyme: Phosphatidate cytidylyltransferase (CDS1, TAM41); EC 2.7.7.41
7. CDP-DG(10:0/14:1(11Z)) + Glycerol 3-phosphate => Cytidine monophosphate + PGP(16:0/16:0) + Hydrogen Ion; enzyme: CDP-diacylglycerol--glycerol-3-phosphate 3-phosphatidyltransferase (PGS1); EC 2.7.8.5
8. Water + PGP(16:0/16:0) => PG(16:0/16:0) + Phosphate; enzyme: Phosphatidylglycerophosphatase GEP4, mitochondrial (GEP4); EC 3.1.3.27
9. PG(16:0/16:0) + CDP-DG(14:1(9Z)/26:0) => Cytidine monophosphate + CL(10:0/14:1(11Z)/14:1(9Z)/26:0) + Hydrogen Ion; enzyme: Cardiolipin synthase (CMP-forming) (CRD1); EC 2.7.8.41
10. CL(10:0/14:1(11Z)/14:1(9Z)/26:0) => CL(10:0/14:1(11Z)/14:1(9Z)/26:0) (the change is not specified)
11. CL(10:0/14:1(11Z)/14:1(9Z)/26:0) => 1-MLCL(0:0/16:0/16:0/16:0); enzyme: lipase Cldp1 (CENPK1137D_3078)
12. 1-MLCL(0:0/16:0/16:0/16:0) => 2-MLCL(16:0/16:0/16:0/0:0)
13. 2-MLCL(16:0/16:0/16:0/0:0) => 2-MLCL(16:0/16:0/16:0/0:0) (the change is not specified)
14. 2-MLCL(16:0/16:0/16:0/0:0) => CL(10:0/14:1(11Z)/14:1(9Z)/26:0); enzyme: transacylase Taz1p (CENPK1137D_1833)

## References
PMID 8196651, PMID 7961476, PMID 15210723, PMID 7476212, PMID 8789261, PMID 9169874, PMID 11544256, PMID 8196765, PMID 24374639, PMID 7608137, PMID 1332308, PMID 8972579, PMID 8203164